Pathway: Nucleotide metabolism - Faecalibaculum rodentium
KEGG pathway fro01232
Organism: Faecalibaculum rodentium (Prokaryotes > Bacteria > other Bacillota > Faecalibaculum)
The steps and any description are KEGG's general ones. This genome's genes are matched to them by orthology.
Class: Pathway map

Guanine ribonucleotide biosynthesis, IMP => GDP,GTP (module M00050, partly present):
1) IMP => Xanthosine 5'-phosphate. IMP + NAD+ + H2O <=> Xanthosine 5'-phosphate + NADH + H+ (R01130, EC 1.1.1.205). Catalysed by IMP dehydrogenase: AALO17_08430.
2) Xanthosine 5'-phosphate => GMP. ATP + Xanthosine 5'-phosphate + Ammonia <=> AMP + Diphosphate + GMP (R01230, EC 6.3.5.2). Catalysed by GMP synthase (glutamine-hydrolysing): AALO17_02150. Alternatively: ATP + Xanthosine 5'-phosphate + L-Glutamine + H2O <=> AMP + Diphosphate + GMP + L-Glutamate (R01231, EC 6.3.5.2). Catalysed by GMP synthase (glutamine-hydrolysing): AALO17_02150.
3) GMP <=> GDP. ATP + GMP <=> ADP + GDP (R00332, EC 2.7.4.8). Catalysed by guanylate kinase: AALO17_11730.
4) GDP <=> GTP. Reaction R00330. No gene is listed for this step.

Deoxyribonucleotide biosynthesis, ADP/GDP/CDP/UDP => dATP/dGTP/dCTP/dUTP (module M00053, partly present):
1) ADP => dADP. dADP + Thioredoxin disulfide + H2O <=> Thioredoxin + ADP (R02017, EC 1.17.4.1). Catalysed by ribonucleoside-diphosphate reductase alpha chain: AALO17_21840; ribonucleoside-diphosphate reductase beta chain: AALO17_21830.
2) dADP <=> dATP. Reaction R01137. No gene is listed for this step.
3) New starting compound: GDP => dGDP. dGDP + Thioredoxin disulfide + H2O <=> GDP + Thioredoxin (R02019, EC 1.17.4.1). Catalysed by ribonucleoside-diphosphate reductase alpha chain: AALO17_21840; ribonucleoside-diphosphate reductase beta chain: AALO17_21830.
4) dGDP <=> dGTP. Reaction R01857. No gene is listed for this step.
5) New starting compound: CDP => dCDP. dCDP + Thioredoxin disulfide + H2O <=> Thioredoxin + CDP (R02024, EC 1.17.4.1). Catalysed by ribonucleoside-diphosphate reductase alpha chain: AALO17_21840; ribonucleoside-diphosphate reductase beta chain: AALO17_21830.
6) dCDP <=> dCTP. Reaction R02326. No gene is listed for this step.
7) New starting compound: UDP <=> dUDP. dUDP + Thioredoxin disulfide + H2O <=> Thioredoxin + UDP (R02018, EC 1.17.4.1). Catalysed by ribonucleoside-diphosphate reductase alpha chain: AALO17_21840; ribonucleoside-diphosphate reductase beta chain: AALO17_21830.
8) dUDP <=> dUTP. Reaction R02331. No gene is listed for this step.

Pyrimidine deoxyribonucleotide biosynthesis, UDP => dTTP (module M00938, partly present):
1) UDP <=> dUDP. Reaction R02018 (AALO17_21840, AALO17_21830), as in step 7 of module M00053.
2) dUDP <=> dUTP. Reaction R02331. No gene is listed for this step.
3) dUTP => dUMP. dUTP + H2O <=> dUMP + Diphosphate (R02100, EC 3.6.1.23). Catalysed by dUTP diphosphatase: AALO17_26080.
4) dUMP => dTMP. dUMP + 5,10-Methylenetetrahydrofolate <=> Dihydrofolate + dTMP (R02101, EC 2.1.1.45). Catalysed by thymidylate synthase: AALO17_16840.
5) dTMP => dTDP. ATP + dTMP <=> ADP + dTDP (R02094, EC 2.7.4.9). Catalysed by dTMP kinase: AALO17_00270.
6) dTDP <=> dTTP. Reaction R02093. No gene is listed for this step.

Adenine ribonucleotide biosynthesis, IMP => ADP,ATP (module M00049, partly present):
1) IMP => N6-(1,2-Dicarboxyethyl)-AMP. GTP + IMP + L-Aspartate <=> GDP + Orthophosphate + N6-(1,2-Dicarboxyethyl)-AMP (R01135, EC 6.3.4.4). Catalysed by adenylosuccinate synthase: AALO17_09100.
2) N6-(1,2-Dicarboxyethyl)-AMP => AMP. N6-(1,2-Dicarboxyethyl)-AMP <=> Fumarate + AMP (R01083, EC 4.3.2.2). Catalysed by adenylosuccinate lyase: AALO17_12470.
3) AMP <=> ADP. ATP + AMP <=> 2 ADP (R00127, EC 2.7.4.3). Catalysed by adenylate kinase: AALO17_04670.
4) ADP <=> ATP. Reaction R00331. No gene is listed for this step.

Pyrimidine ribonucleotide biosynthesis, UMP => UDP/UTP,CDP/CTP (module M00052, partly present):
1) UMP <=> UDP. ATP + UMP <=> ADP + UDP (R00158, EC 2.7.4.22). Catalysed by uridylate kinase: AALO17_09780.
2) UDP <=> UTP. Reaction R00156. No gene is listed for this step.
3) UTP => CTP. ATP + UTP + Ammonia <=> ADP + Orthophosphate + CTP (R00571, EC 6.3.4.2). Catalysed by CTP synthase: AALO17_12870. Alternatively: ATP + UTP + L-Glutamine + H2O <=> ADP + Orthophosphate + CTP + L-Glutamate (R00573, EC 6.3.4.2). Catalysed by CTP synthase: AALO17_12870.
4) CTP <=> CDP. Reaction R00570. No gene is listed for this step.

Further reactions:
Adenosine => Inosine. Adenosine + H2O <=> Inosine + Ammonia (R01560, EC 3.5.4.4). Catalysed by purine-nucleoside/S-methyl-5'-thioadenosine phosphorylase / adenosine deaminase: AALO17_26700.
Inosine <=> Hypoxanthine. Inosine + Orthophosphate <=> Hypoxanthine + alpha-D-Ribose 1-phosphate (R01863, EC 2.4.2.1). Catalysed by purine-nucleoside phosphorylase: AALO17_01310; purine-nucleoside/S-methyl-5'-thioadenosine phosphorylase / adenosine deaminase: AALO17_26700.
Guanosine <=> Guanine. Guanosine + Orthophosphate <=> Guanine + alpha-D-Ribose 1-phosphate (R02147, EC 2.4.2.1). Catalysed by purine-nucleoside phosphorylase: AALO17_01310; purine-nucleoside/S-methyl-5'-thioadenosine phosphorylase / adenosine deaminase: AALO17_26700.
Adenine <=> AMP. AMP + Diphosphate <=> Adenine + 5-Phospho-alpha-D-ribose 1-diphosphate (R00190, EC 2.4.2.7). Catalysed by adenine phosphoribosyltransferase: AALO17_10200.
Adenine => Hypoxanthine. Adenine + H2O <=> Hypoxanthine + Ammonia (R01244, EC 3.5.4.2). Catalysed by adenine deaminase: AALO17_18590.
Hypoxanthine => IMP. IMP + Diphosphate <=> Hypoxanthine + 5-Phospho-alpha-D-ribose 1-diphosphate (R01132, EC 2.4.2.8). Catalysed by hypoxanthine phosphoribosyltransferase: AALO17_27120.
Deoxyguanosine <=> Guanine. Deoxyguanosine + Orthophosphate <=> Guanine + 2-Deoxy-D-ribose 1-phosphate (R01969, EC 2.4.2.1). Catalysed by purine-nucleoside phosphorylase: AALO17_01310.
Guanine => GMP. GMP + Diphosphate <=> Guanine + 5-Phospho-alpha-D-ribose 1-diphosphate (R01229, EC 2.4.2.22, 2.4.2.8). Catalysed by hypoxanthine phosphoribosyltransferase: AALO17_27120; xanthine phosphoribosyltransferase: AALO17_17810.
dGMP <=> dGDP. ATP + dGMP <=> ADP + dGDP (R02090, EC 2.7.4.8). Catalysed by guanylate kinase: AALO17_11730.
Uracil => UMP. UMP + Diphosphate <=> Uracil + 5-Phospho-alpha-D-ribose 1-diphosphate (R00966, EC 2.4.2.9). Catalysed by uracil phosphoribosyltransferase: AALO17_07700.
Uridine => UMP. ATP + Uridine <=> ADP + UMP (R00964, EC 2.7.1.48). Catalysed by uridine kinase: AALO17_03840.
Uridine => UMP. GTP + Uridine <=> GDP + UMP (R00968, EC 2.7.1.48). Catalysed by uridine kinase: AALO17_03840.
Uridine <=> Uracil. Uridine + Orthophosphate <=> Uracil + alpha-D-Ribose 1-phosphate (R01876, EC 2.4.2.3). Catalysed by uridine phosphorylase: AALO17_01300.
Cytidine => CMP. ATP + Cytidine <=> ADP + CMP (R00513, EC 2.7.1.48). Catalysed by uridine kinase: AALO17_03840.
CMP <=> CDP. ATP + CMP <=> ADP + CDP (R00512, EC 2.7.4.25). Catalysed by CMP/dCMP kinase: AALO17_12780.
Cytidine => CMP. GTP + Cytidine <=> GDP + CMP (R00517, EC 2.7.1.48). Catalysed by uridine kinase: AALO17_03840.
Cytidine => Uridine. Cytidine + H2O <=> Uridine + Ammonia (R01878, EC 3.5.4.5). Catalysed by cytidine deaminase: AALO17_01290.
dCMP => dUMP. dCMP + H2O <=> dUMP + Ammonia (R01663, EC 3.5.4.12). Catalysed by dCMP deaminase: AALO17_14630.
dUMP => dUDP. ATP + dUMP <=> ADP + dUDP (R02098, EC 2.7.4.9). Catalysed by dTMP kinase: AALO17_00270.
dCMP <=> dCDP. ATP + dCMP <=> ADP + dCDP (R01665, EC 2.7.4.25). Catalysed by CMP/dCMP kinase: AALO17_12780.
Deoxycytidine => Deoxyuridine. Deoxycytidine + H2O <=> Deoxyuridine + Ammonia (R02485, EC 3.5.4.5). Catalysed by cytidine deaminase: AALO17_01290.
dCTP => dUTP. dCTP + H2O <=> dUTP + Ammonia (R02325, EC 3.5.4.13). Catalysed by dCTP deaminase: AALO17_23170.
dTTP => dTMP. dTTP + H2O <=> dTMP + Diphosphate (R11323, EC 3.6.1.-). Catalysed by nucleoside triphosphate pyrophosphatase: AALO17_17480.
Adenosine <=> Adenine. Adenosine + Orthophosphate <=> Adenine + alpha-D-Ribose 1-phosphate (R01561, EC 2.4.2.1). Catalysed by purine-nucleoside phosphorylase: AALO17_01310; purine-nucleoside/S-methyl-5'-thioadenosine phosphorylase / adenosine deaminase: AALO17_26700.
Xanthine => Xanthosine 5'-phosphate. Xanthosine 5'-phosphate + Diphosphate <=> Xanthine + 5-Phospho-alpha-D-ribose 1-diphosphate (R02142, EC 2.4.2.22, 2.4.2.8). Catalysed by hypoxanthine phosphoribosyltransferase: AALO17_27120; xanthine phosphoribosyltransferase: AALO17_17810.
Xanthosine <=> Xanthine. Xanthosine + Orthophosphate <=> Xanthine + alpha-D-Ribose 1-phosphate (R02297, EC 2.4.2.1). Catalysed by purine-nucleoside phosphorylase: AALO17_01310.
ATP => dATP. ATP + Formate <=> dATP + CO2 + H2O (R11634, EC 1.1.98.6). Catalysed by ribonucleoside-triphosphate reductase (formate): AALO17_08450, AALO17_23340.
GTP => dGTP. GTP + Formate <=> dGTP + CO2 + H2O (R11633, EC 1.1.98.6). Catalysed by ribonucleoside-triphosphate reductase (formate): AALO17_08450, AALO17_23340.
UTP => UMP. UTP + H2O <=> UMP + Diphosphate (R00662, EC 3.6.1.-). Catalysed by nucleoside triphosphate pyrophosphatase: AALO17_17480.
UTP => dUTP. UTP + Formate <=> dUTP + CO2 + H2O (R11635, EC 1.1.98.6). Catalysed by ribonucleoside-triphosphate reductase (formate): AALO17_08450, AALO17_23340.
CTP => CMP. CTP + H2O <=> CMP + Diphosphate (R00515, EC 3.6.1.-). Catalysed by nucleoside triphosphate pyrophosphatase: AALO17_17480.
CTP => dCTP. CTP + Formate <=> dCTP + CO2 + H2O (R11636, EC 1.1.98.6). Catalysed by ribonucleoside-triphosphate reductase (formate): AALO17_08450, AALO17_23340.
XTP => Xanthosine 5'-phosphate. XTP + H2O <=> Xanthosine 5'-phosphate + Diphosphate (R02720, EC 3.6.1.66). Catalysed by XTP/dITP diphosphohydrolase: AALO17_09050.
dITP => 2'-Deoxyinosine 5'-phosphate. dITP + H2O <=> 2'-Deoxyinosine 5'-phosphate + Diphosphate (R03531, EC 3.6.1.66). Catalysed by XTP/dITP diphosphohydrolase: AALO17_09050.
Deoxyinosine <=> Hypoxanthine. Deoxyinosine + Orthophosphate <=> Hypoxanthine + 2-Deoxy-D-ribose 1-phosphate (R02748, EC 2.4.2.1). Catalysed by purine-nucleoside phosphorylase: AALO17_01310.
dAMP <=> dADP. ATP + dAMP <=> ADP + dADP (R01547, EC 2.7.4.3). Catalysed by adenylate kinase: AALO17_04670.
Deoxyadenosine <=> Adenine. Deoxyadenosine + Orthophosphate <=> Adenine + 2-Deoxy-D-ribose 1-phosphate (R02557, EC 2.4.2.1). Catalysed by purine-nucleoside phosphorylase: AALO17_01310.
